Pathway: Metabolic pathways - Nanoarchaeum equitans
KEGG pathway neq01100
Organism: Nanoarchaeum equitans (Prokaryotes > Archaea > Nanobdellota > Nanoarchaeum)
The steps and any description are KEGG's general ones. This genome's genes are matched to them by orthology.
Class: Pathway map

Deoxyribonucleotide biosynthesis, ADP/GDP/CDP/UDP => dATP/dGTP/dCTP/dUTP (module M00053, partly present):
Step 1: ADP <=> dADP. Reaction R02017. No gene is listed for this step.
Step 2: dADP <=> dATP. ATP + dADP <=> ADP + dATP (R01137, EC 2.7.4.6). Catalysed by nucleoside-diphosphate kinase: NEQ307.
Step 3: New starting compound: GDP <=> dGDP. Reaction R02019. No gene is listed for this step.
Step 4: dGDP <=> dGTP. ATP + dGDP <=> ADP + dGTP (R01857, EC 2.7.4.6). Catalysed by nucleoside-diphosphate kinase: NEQ307.
Step 5: New starting compound: CDP <=> dCDP. Reaction R02024. No gene is listed for this step.
Step 6: dCDP <=> dCTP. ATP + dCDP <=> ADP + dCTP (R02326, EC 2.7.4.6). Catalysed by nucleoside-diphosphate kinase: NEQ307.
Step 7: New starting compound: UDP <=> dUDP. Reaction R02018. No gene is listed for this step.
Step 8: dUDP <=> dUTP. ATP + dUDP <=> ADP + dUTP (R02331, EC 2.7.4.6). Catalysed by nucleoside-diphosphate kinase: NEQ307.

Adenine ribonucleotide biosynthesis, IMP => ADP,ATP (module M00049, partly present):
Step 1: IMP <=> N6-(1,2-Dicarboxyethyl)-AMP. Reaction R01135. No gene is listed for this step.
Step 2: N6-(1,2-Dicarboxyethyl)-AMP <=> AMP. Reaction R01083. No gene is listed for this step.
Step 3: AMP <=> ADP. ATP + AMP <=> 2 ADP (R00127, EC 2.7.4.3). Catalysed by adenylate kinase: NEQ149; adenylate kinase: NEQ117.
Step 4: ADP <=> ATP. ATP + NDP <=> ADP + Nucleoside triphosphate (R00331, EC 2.7.4.6). Catalysed by nucleoside-diphosphate kinase: NEQ307.

Further reactions:
- Acetoacetyl-[acp] <=> (3R)-3-Hydroxybutanoyl-[acyl-carrier protein]. (3R)-3-Hydroxybutanoyl-[acyl-carrier protein] + NADP+ <=> Acetoacetyl-[acp] + NADPH + H+ (R04533, EC 1.1.1.100). Catalysed by 3-oxoacyl-[acyl-carrier protein] reductase: NEQ306.
- 3-Oxohexanoyl-[acp] <=> (3R)-3-Hydroxyhexanoyl-[acyl-carrier protein]. (3R)-3-Hydroxyhexanoyl-[acyl-carrier protein] + NADP+ <=> 3-Oxohexanoyl-[acp] + NADPH + H+ (R04953, EC 1.1.1.100). Catalysed by 3-oxoacyl-[acyl-carrier protein] reductase: NEQ306.
- 3-Oxooctanoyl-[acp] <=> (3R)-3-Hydroxyoctanoyl-[acyl-carrier protein]. (3R)-3-Hydroxyoctanoyl-[acyl-carrier protein] + NADP+ <=> 3-Oxooctanoyl-[acp] + NADPH + H+ (R04536, EC 1.1.1.100). Catalysed by 3-oxoacyl-[acyl-carrier protein] reductase: NEQ306.
- 3-Oxodecanoyl-[acp] <=> (3R)-3-Hydroxydecanoyl-[acyl-carrier protein]. (3R)-3-Hydroxydecanoyl-[acyl-carrier protein] + NADP+ <=> 3-Oxodecanoyl-[acp] + NADPH (R04534, EC 1.1.1.100). Catalysed by 3-oxoacyl-[acyl-carrier protein] reductase: NEQ306.
- 3-Oxododecanoyl-[acp] <=> (3R)-3-Hydroxydodecanoyl-[acyl-carrier protein]. (3R)-3-Hydroxydodecanoyl-[acyl-carrier protein] + NADP+ <=> 3-Oxododecanoyl-[acp] + NADPH + H+ (R04964, EC 1.1.1.100). Catalysed by 3-oxoacyl-[acyl-carrier protein] reductase: NEQ306.
- 3-Oxotetradecanoyl-[acp] <=> (3R)-3-Hydroxytetradecanoyl-[acyl-carrier protein]. (3R)-3-Hydroxytetradecanoyl-[acyl-carrier protein] + NADP+ <=> 3-Oxotetradecanoyl-[acp] + NADPH + H+ (R04566, EC 1.1.1.100). Catalysed by 3-oxoacyl-[acyl-carrier protein] reductase: NEQ306.
- 3-Oxohexadecanoyl-[acp] <=> (3R)-3-Hydroxypalmitoyl-[acyl-carrier protein]. (3R)-3-Hydroxypalmitoyl-[acyl-carrier protein] + NADP+ <=> 3-Oxohexadecanoyl-[acp] + NADPH + H+ (R04543, EC 1.1.1.100). Catalysed by 3-oxoacyl-[acyl-carrier protein] reductase: NEQ306.
- Dolichyl phosphate <=> N-Acetyl-D-glucosaminyldiphosphodolichol. UDP-N-acetyl-alpha-D-glucosamine + Dolichyl phosphate <=> UMP + N-Acetyl-D-glucosaminyldiphosphodolichol (R05969, EC 2.7.8.15). Catalysed by UDP-N-acetylglucosamine--dolichyl-phosphate N-acetylglucosaminephosphotransferase: NEQ061.
- 2-Oxoglutarate <=> L-Glutamate. L-Glutamate + NADP+ + H2O <=> 2-Oxoglutarate + Ammonia + NADPH + H+ (R00248, EC 1.4.1.3). Catalysed by glutamate dehydrogenase (NAD(P)+): NEQ077.
- 3-Methyl-2-oxobutanoic acid <=> L-Valine. L-Valine + 2-Oxoglutarate <=> 3-Methyl-2-oxobutanoic acid + L-Glutamate (R01214, EC 2.6.1.42). Catalysed by branched-chain amino acid aminotransferase: NEQ190.
- (S)-3-Methyl-2-oxopentanoic acid <=> L-Isoleucine. L-Isoleucine + 2-Oxoglutarate <=> (S)-3-Methyl-2-oxopentanoic acid + L-Glutamate (R02199, EC 2.6.1.42). Catalysed by branched-chain amino acid aminotransferase: NEQ190.
- L-Glutamate <=> L-Glutamyl-tRNA(Glu). tRNA(Glu) + L-Glutamate + ATP <=> L-Glutamyl-tRNA(Glu) + Diphosphate + AMP (R05578, EC 6.1.1.17). Catalysed by glutamyl-tRNA synthetase: NEQ302.
- 2-Phosphoglycolate <=> Glycolate. 2-Phosphoglycolate + H2O <=> Glycolate + Orthophosphate (R01334, EC 3.1.3.18). Catalysed by phosphoglycolate phosphatase: NEQ340.
- 3-Ketoglutaryl-[acp] methyl ester <=> 3-Hydroxyglutaryl-[acp] methyl ester. 3-Ketoglutaryl-[acp] methyl ester + NADPH + H+ <=> 3-Hydroxyglutaryl-[acp] methyl ester + NADP+ (R10116, EC 1.1.1.100). Catalysed by 3-oxoacyl-[acyl-carrier protein] reductase: NEQ306.
- 3-Ketopimeloyl-[acp] methyl ester <=> 3-Hydroxypimeloyl-[acp] methyl ester. 3-Ketopimeloyl-[acp] methyl ester + NADPH + H+ <=> 3-Hydroxypimeloyl-[acp] methyl ester + NADP+ (R10120, EC 1.1.1.100). Catalysed by 3-oxoacyl-[acyl-carrier protein] reductase: NEQ306.
- Adenylyl-[sulfur-carrier protein] <=> Thiocarboxy-[sulfur-carrier protein]. [Enzyme]-S-sulfanylcysteine + Adenylyl-[sulfur-carrier protein] + Reduced acceptor <=> AMP + Thiocarboxy-[sulfur-carrier protein] + [Enzyme]-cysteine + Acceptor (R07461, EC 2.8.1.4). Catalysed by tRNA uracil 4-sulfurtransferase: NEQ423.
- N-Succinyl-LL-2,6-diaminoheptanedioate <=> LL-2,6-Diaminoheptanedioate. N-Succinyl-LL-2,6-diaminoheptanedioate + H2O <=> Succinate + LL-2,6-Diaminoheptanedioate (R02734, EC 3.5.1.18). Catalysed by succinyl-diaminopimelate desuccinylase: NEQ511.
- L-Leucine <=> 4-Methyl-2-oxopentanoate. L-Leucine + 2-Oxoglutarate <=> 4-Methyl-2-oxopentanoate + L-Glutamate (R01090, EC 2.6.1.42). Catalysed by branched-chain amino acid aminotransferase: NEQ190.
- dUMP <=> dTMP. 5,10-Methylenetetrahydrofolate + dUMP + NADPH + H+ <=> Tetrahydrofolate + dTMP + NADP+ (R06613, EC 2.1.1.148). Catalysed by thymidylate synthase (FAD): NEQ015.
- dTDP <=> dTTP. ATP + dTDP <=> ADP + dTTP (R02093, EC 2.7.4.6). Catalysed by nucleoside-diphosphate kinase: NEQ307.
- D-Glucose 1-phosphate <=> dTDP-glucose. dTTP + D-Glucose 1-phosphate <=> Diphosphate + dTDP-glucose (R02328, EC 2.7.7.24). Catalysed by glucose-1-phosphate thymidylyltransferase: NEQ025.
- GDP <=> GTP. ATP + GDP <=> ADP + GTP (R00330, EC 2.7.4.6). Catalysed by nucleoside-diphosphate kinase: NEQ307.
- UDP <=> UTP. ATP + UDP <=> ADP + UTP (R00156, EC 2.7.4.6). Catalysed by nucleoside-diphosphate kinase: NEQ307.
- CTP <=> CDP. ATP + CDP <=> ADP + CTP (R00570, EC 2.7.4.6). Catalysed by nucleoside-diphosphate kinase: NEQ307.
- Agmatine <=> Putrescine. Agmatine + H2O <=> Putrescine + Urea (R01157, EC 3.5.3.11). Catalysed by agmatinase: NEQ223.
- Chorismate <=> Prephenate (R01715, EC 5.4.99.5). Catalysed by chorismate mutase / prephenate dehydratase: NEQ192.
- Prephenate <=> Phenylpyruvate. Prephenate <=> Phenylpyruvate + H2O + CO2 (R01373, EC 4.2.1.51). Catalysed by chorismate mutase / prephenate dehydratase: NEQ192.
- L-Arogenate <=> L-Phenylalanine. L-Arogenate <=> L-Phenylalanine + H2O + CO2 (R00691, EC 4.2.1.51). Catalysed by chorismate mutase / prephenate dehydratase: NEQ192.
- (Glc)3 (GlcNAc)2 (Man)9 (PP-Dol)1 + Protein asparagine <=> Dolichyl diphosphate + (Glc)3 (GlcNAc)2 (Man)9 (Asn)1. Protein asparagine + G00008 <=> Dolichyl diphosphate + G00009 (R05976, EC 2.4.99.18). Catalysed by dolichyl-diphosphooligosaccharide---protein glycosyltransferase: NEQ155.
- 3-Oxostearoyl-[acp] <=> (3R)-3-Hydroxyoctadecanoyl-[acyl-carrier protein]. 3-Oxostearoyl-[acp] + NADPH + H+ <=> (3R)-3-Hydroxyoctadecanoyl-[acyl-carrier protein] + NADP+ (R07763, EC 1.1.1.100). Catalysed by 3-oxoacyl-[acyl-carrier protein] reductase: NEQ306.
- 2-Oxoglutarate <=> L-Glutamate. L-Glutamate + NAD+ + H2O <=> 2-Oxoglutarate + Ammonia + NADH + H+ (R00243, EC 1.4.1.3). Catalysed by glutamate dehydrogenase (NAD(P)+): NEQ077.
- GTP <=> dGTP. GTP + Formate <=> dGTP + CO2 + H2O (R11633, EC 1.1.98.6). Catalysed by ribonucleoside-triphosphate reductase (formate): NEQ345.
- dADP <=> dAMP. ATP + dAMP <=> ADP + dADP (R01547, EC 2.7.4.3). Catalysed by adenylate kinase: NEQ149; adenylate kinase: NEQ117.
- ATP <=> dATP. ATP + Formate <=> dATP + CO2 + H2O (R11634, EC 1.1.98.6). Catalysed by ribonucleoside-triphosphate reductase (formate): NEQ345.
- dCTP <=> dUTP. dCTP + H2O <=> dUTP + Ammonia (R02325, EC 3.5.4.13). Catalysed by dCTP deaminase: NEQ316, NEQ329.
- dUTP <=> UTP. UTP + Formate <=> dUTP + CO2 + H2O (R11635, EC 1.1.98.6). Catalysed by ribonucleoside-triphosphate reductase (formate): NEQ345.
- CTP <=> dCTP. CTP + Formate <=> dCTP + CO2 + H2O (R11636, EC 1.1.98.6). Catalysed by ribonucleoside-triphosphate reductase (formate): NEQ345.
- Thiamin diphosphate <=> Thiamin triphosphate. Thiamin diphosphate + ADP <=> Thiamin triphosphate + AMP (R11319, EC 2.7.4.3). Catalysed by adenylate kinase: NEQ149.
- Cys-Gly <=> Glycine + L-Cysteine. Cys-Gly + H2O <=> L-Cysteine + Glycine (R00899, EC 3.4.11.1). Catalysed by leucyl aminopeptidase: NEQ412.
- R-S-Cysteinylglycine <=> S-Substituted L-cysteine. R-S-Cysteinylglycine + H2O <=> S-Substituted L-cysteine + Glycine (R04951, EC 3.4.11.1). Catalysed by leucyl aminopeptidase: NEQ412.
- ITP <=> IDP. ATP + IDP <=> ADP + ITP (R00722, EC 2.7.4.6). Catalysed by nucleoside-diphosphate kinase: NEQ307.
- 3-Oxoacyl-[acyl-carrier protein] <=> (3R)-3-Hydroxyacyl-[acyl-carrier protein]. (3R)-3-Hydroxyacyl-[acyl-carrier protein] + NADP+ <=> 3-Oxoacyl-[acyl-carrier protein] + NADPH + H+ (R02767, EC 1.1.1.100). Catalysed by 3-oxoacyl-[acyl-carrier protein] reductase: NEQ306.
- Glutaminyl-tRNA <=> L-Glutamyl-tRNA(Gln). Glutaminyl-tRNA + L-Glutamate + Orthophosphate + ADP <=> L-Glutamyl-tRNA(Gln) + L-Glutamine + ATP + H2O (R03905, EC 6.3.5.7). Catalysed by aspartyl-tRNA(Asn)/glutamyl-tRNA(Gln) amidotransferase subunit A: NEQ360; aspartyl-tRNA(Asn)/glutamyl-tRNA(Gln) amidotransferase subunit B: NEQ185; aspartyl-tRNA(Asn)/glutamyl-tRNA(Gln) amidotransferase subunit C: NEQ513; glutamyl-tRNA(Gln) amidotransferase subunit E: NEQ245, NEQ396; glutamyl-tRNA(Gln) amidotransferase subunit D: NEQ126.
- L-Selenomethionine <=> Selenomethionyl-tRNA(Met). ATP + L-Selenomethionine + tRNA(Met) <=> AMP + Diphosphate + Selenomethionyl-tRNA(Met) (R04773, EC 6.1.1.10). Catalysed by methionyl-tRNA synthetase: NEQ457.
- (S)-2-Aminobutanoate <=> 2-Oxobutanoate. (S)-2-Aminobutanoate + 2-Oxoglutarate <=> 2-Oxobutanoate + L-Glutamate (R10991, EC 2.6.1.42). Catalysed by branched-chain amino acid aminotransferase: NEQ190.

Other genes on the map:
- NEQ103: NEQ103 [K02117; EC 7.1.2.2, 7.2.2.1]
- NEQ263: NEQ263 [K02118]
- NEQ166: NEQ166 [K02120]
- NEQ410: NEQ410 [K02123]
- NEQ217: NEQ217 [K02124]
